metaCycRxns (SysBioChalmers/RAVEN): L-citrulline degradation
Organism: an organism or community that the file does not name
3 reactions.

1. ATP:carbamate phosphotransferase (RXN-14196)
   ATP + Carbamate <-> ADP + Carbamoylphosphate

2. Carbamoyl-phosphate:L-ornithine carbamoyltransferase (ORNCARBAMTRANSFER-RXN), EC 2.1.3.3
   Carbamoylphosphate + Ornithine <-> Citrulline + H+ + Phosphate

3. cyanase (RXN0-5222)
   Carbamate + 2 H+ -> NH3 + CO2